Cardiolipin Biosynthesis CL(i-14:0/17:0/18:0/18:2(9Z,11Z)) (SMP0317455)

Organism: Mus musculus
Category: Metabolite Pathway / Metabolic

Summary
Cardiolipin (CL) is an important component of the inner mitochondrial membrane where it constitutes about 20% of the total lipid composition. It is essential for the optimal function of numerous enzymes that are involved in mitochondrial energy metabolism (Wikipedia). Cardiolipin biosynthesis occurs mainly in the mitochondria, but there also exists an alternative synthesis route for CDP-diacylglycerol that takes place in the endoplasmic reticulum. This second route may supplement this pathway. All membrane-localized enzymes are coloured dark green in the image. First, dihydroxyacetone phosphate (or glycerone phosphate) from glycolysis is used by the cytosolic enzyme glycerol-3-phosphate dehydrogenase [NAD(+)] to synthesize sn-glycerol 3-phosphate. Second, the mitochondrial outer membrane enzyme glycerol-3-phosphate acyltransferase esterifies an acyl-group to the sn-1 position of sn-glycerol 3-phosphate to form 1-acyl-sn-glycerol 3-phosphate (lysophosphatidic acid or LPA). Third, the enzyme 1-acyl-sn-glycerol-3-phosphate acyltransferase converts LPA into phosphatidic acid (PA or 1,2-diacyl-sn-glycerol 3-phosphate) by esterifying an acyl-group to the sn-2 position of the glycerol backbone. PA is then transferred to the inner mitochondrial membrane to continue cardiolipin synthesis. Fourth, magnesium-dependent phosphatidate cytidylyltransferase catalyzes the conversion of PA into CDP-diacylglycerol. Fifth, CDP-diacylglycerol--glycerol-3-phosphate 3-phosphatidyltransferase synthesizes phosphatidylglycerophosphate (PGP). Sixth, phosphatidylglycerophosphatase and protein-tyrosine phosphatase dephosphorylates PGP to form phosphatidylglycerol (PG). Last, cardiolipin synthase catalyzes the synthesis of cardiolipin by transferring a phosphatidyl group from a second CDP-diacylglycerol to PG. It requires a divalent metal cation cofactor.

References
PMID 3027100, PMID 3755721, PMID 3015943, PMID 1721057, PMID 16682971, PMID 16141072